Pyrimidine metabolism in an organism or community that the file does not name
Subsystem of SRR9275068.asm1 (Gibbons-Lab/2021_microbiome_course_data), a genome-scale metabolic model of an organism or community that the file does not name. It holds 5 reactions and 4 genes.
The model file names no subsystems; reactions are grouped by the subsystem or pathway that their identifiers have in BiGG, VMH, KEGG or MetaCyc, so a group may be only a fragment of its pathway.

1. Beta-ureidopropionase, EC 3.5.1.6
   N-Carbamoyl-beta-alanine + H2O + 2 H+ → Beta-Alanine + CO2 + Ammonium  (cytosol)
   Genes: k141_32_23
   Rhea 11184, 11185; KEGG R00905; MetaNetX MNXR96347

2. DCTP deaminase, EC 3.5.4.13
   CTP + H2O + H+ → Ammonium + UTP  (cytosol)
   Genes: k141_24_2
   Rhea 30335, 30336; KEGG R00568; MetaNetX MNXR97202

3. RNTR4_2
   Reduced FMN + UTP → DUTP + FMN C17H19N4O9P + H2O  (cytosol)
   Genes: k141_47_31

4. Pyruvate kinase(5), EC 2.7.1.40
   H+ + IDP + Phosphoenolpyruvate → ITP + Pyruvate  (cytosol)
   Genes: k141_39_31
   KEGG R00724; MetaNetX MNXR103374

5. RNTR3_2
   CTP + Reduced FMN → DCTP + FMN C17H19N4O9P + H2O  (cytosol)
   Genes: k141_47_31